Steroid biosynthesis in Saccharomyces cerevisiae S288C
Subsystem of Model Exported from COBRA Toolbox (hongzhonglu/yeast_GEM_multi_omics_analysis), a genome-scale metabolic model of Saccharomyces cerevisiae S288C. It holds 19 reactions and 14 genes.

- oleoyl-CoA + ergosterol -> coenzyme A + ergosteryl oleate in the cytoplasm. acyl-CoA:sterol acyltransferase (oleoyl-CoA:ergosterol), ER membrane, encoded by ARE1 [YCR048W] or ARE2 [YNR019W]. rxnDirection curated (PR #227)
- episterol + H+ + NADPH + oxygen -> ergosta-5,7,24(28)-trien-3beta-ol + 2 H2O + NADP(+) in the cytoplasm. C-5 sterol desaturase, encoded by ERG3 [YLR056W].
- NADP(+) + zymosterol intermediate 1c -> carbon dioxide + NADPH + zymosterol intermediate 2 in the cytoplasm. C-3 sterol dehydrogenase, encoded by ERG26 [YGL001C]. model.S(601,210) curated (PR #222)
- H+ + NADPH + zymosterol intermediate 2 -> NADP(+) + zymosterol in the cytoplasm. C-3 sterol keto reductase (zymosterol), encoded by ERG27 [YLR100W].
- oxygen + S-adenosyl-L-methionine + zymosterol -> ergosta-5,7,22,24(28)-tetraen-3beta-ol + H+ + 2 H2O + S-adenosyl-L-homocysteine in the cytoplasm. cholestenol delta-isomerase, lumped reaction, no gene assigned.
- ergosta-5,7,22,24(28)-tetraen-3beta-ol + H+ + NADPH -> ergosterol + NADP(+) in the cytoplasm. C-s24 sterol reductase, encoded by ERG4 [YGL012W].
- (S)-2,3-epoxysqualene -> lanosterol in the cytoplasm. lanosterol synthase, encoded by ERG7 [YHR072W].
- 2 H+ + lanosterol + 3 NADPH + 3 oxygen -> 4,4-dimethyl-5alpha-cholesta-8,14,24-trien-3beta-ol + formate + 4 H2O + 3 NADP(+) in the cytoplasm. cytochrome P450 lanosterol 14-alpha-demethylase (NADP), encoded by ERG11 [YHR007C] and NCP1 [YHR042W].
- 4,4-dimethyl-5alpha-cholesta-8,14,24-trien-3beta-ol + H+ + NADPH -> 14-demethyllanosterol + NADP(+) in the cytoplasm. C-14 sterol reductase, encoded by ERG24 [YNL280C].
- 14-demethyllanosterol + 5 H+ + 3 oxygen + 6 Ferrocytochrome b5 -> 4beta-methylzymosterol-4alpha-carboxylic acid + 4 H2O + 6 Ferricytochrome b5 in the cytoplasm. C-4 sterol methyl oxidase (4,4-dimethylzymosterol), encoded by ERG25 [YGR060W]. model.S(601,217) curated (PR #222)
- 4beta-methylzymosterol-4alpha-carboxylic acid + NAD -> 3-dehydro-4-methylzymosterol + carbon dioxide + NADH in the cytoplasm. C-3 sterol dehydrogenase (4-methylzymosterol), encoded by ERG26 [YGL001C]. model.S(601,211) curated (PR #222)
- 3-dehydro-4-methylzymosterol + H+ + NADPH -> 4alpha-methylzymosterol + NADP(+) in the cytoplasm. C-3 sterol keto reductase (4-methylzymosterol), encoded by ERG27 [YLR100W].
- 4alpha-methylzymosterol + H+ + NADPH + oxygen -> H2O + NADP(+) + zymosterol intermediate 1a in the cytoplasm. C-4 methyl sterol oxidase, encoded by ERG25 [YGR060W].
- H+ + NADPH + oxygen + zymosterol intermediate 1a -> 2 H2O + NADP(+) + zymosterol intermediate 1b in the cytoplasm. C-4 methyl sterol oxidase, encoded by ERG25 [YGR060W].
- NADPH + oxygen + zymosterol intermediate 1b -> H2O + NADP(+) + zymosterol intermediate 1c in the cytoplasm. C-4 methyl sterol oxidase, encoded by ERG25 [YGR060W]. model.S(601,216) curated (PR #222)
- H+ + NADH + oxygen + squalene -> (S)-2,3-epoxysqualene + H2O + NAD in the cytoplasm. squalene epoxidase (NAD), encoded by ERG1 [YGR175C].
- H+ + NADPH + oxygen + squalene -> (S)-2,3-epoxysqualene + H2O + NADP(+) in the cytoplasm. squalene epoxidase (NADP), encoded by ERG1 [YGR175C].
- 2 farnesyl diphosphate + H+ + NADPH -> 2 diphosphate + NADP(+) + squalene in the cytoplasm. squalene synthase, encoded by ERG9 [YHR190W].
- ergosterol + UDP-D-glucose -> ergosterol 3-beta-D-glucoside + H+ + UDP in the cytoplasm. UDP-glucose:ergosterol glucosyltransferase, encoded by ATG26 [YLR189C].

Genes: ARE1, ARE2, ERG24, ERG26, ERG27, ERG25, ERG3, ERG4, ERG11, NCP1, ERG7, ERG1, ERG9, ATG26